Anaplerotic Reactions in an organism or community that the file does not name
Subsystem of iEco1345_Sakai (brunopalau/BIO334), a genome-scale metabolic model of an organism or community that the file does not name. It holds 8 reactions and 9 genes.

1. Isocitrate lyase, EC 4.1.3.1
   Isocitrate => Succinate + Glyoxylate  (cytosol)
   Genes: ECs4933

2. malate synthase, EC 4.1.3.2
   H2O + Glyoxylate + Acetyl-CoA => L-Malate + H+ + CoA  (cytosol)
   Genes: ECs4932

3. malic enzyme (NAD), EC 1.1.1.38
   L-Malate + NAD+ => NADH + Pyruvate + CO2  (cytosol)
   Genes: ECs4829

4. malic enzyme (NADP), EC 1.1.1.40
   NADP+ + L-Malate => Pyruvate + NADPH + CO2  (cytosol)
   Genes: ECs3325

5. inorganic diphosphatase, EC 3.6.1.1
   Diphosphate + H2O => H+ + 2 Phosphate  (cytosol)
   Genes: ECs5204 or ECs3364 or ECs3598

6. inorganic triphosphatase, EC 3.6.1.1
   H2O + Inorganic triphosphate => Diphosphate + H+ + Phosphate  (cytosol)
   Genes: ECs3598 or ECs3364

7. phosphoenolpyruvate carboxylase, EC 4.1.1.31
   CO2 + Phosphoenolpyruvate + H2O => H+ + Oxaloacetate + Phosphate  (cytosol)
   Genes: ECs4885

8. phosphoenolpyruvate carboxykinase, EC 4.1.1.49
   ATP + Oxaloacetate => CO2 + Phosphoenolpyruvate + ADP  (cytosol)
   Genes: ECs4245